Arginine and proline metabolism in Burkholderia pseudomallei K96243
Subsystem of No description (dengxiao01/model_contorl), a genome-scale metabolic model of Burkholderia pseudomallei K96243. It holds 11 reactions and 12 genes.
The model file names no subsystems; reactions are grouped by the subsystem or pathway that their identifiers have in BiGG, VMH, KEGG or MetaCyc, so a group may be only a fragment of its pathway.

1. mnxr102137, EC 2.1.3.3, 2.1.3.6
   carbamoyl phosphate + L-ornithine ⇌ H(+) + L-citrulline + phosphate  (generic compartment 1)
   Genes: arcB;BPSL1744 or argF;BPSL0869

2. mnxr138060, EC 6.3.4.5
   L-aspartate + ATP + L-citrulline ⇌ diphosphate + N-(L-Arginino)succinate + AMP  (generic compartment 1)
   Genes: argG;BPSL1721

3. mnxr154721, EC 3.5.3.15, 3.5.3.6
   NH4(+) + L-citrulline ⇌ L-arginine + H2O  (generic compartment 1)
   Genes: arcA;BPSL1743

4. mnxr104239, EC 2.6.1.69, 3.5.3.23
   N(2)-succinyl-L-ornithine + CO2 + 2 NH4(+) ⇌ N(2)-succinyl-L-arginine + 2 H(+) + 2 H2O  (generic compartment 1)
   Genes: astB;BPSL2386

5. mnxr104362, EC 3.5.1.96
   N-succinyl-L-glutamate + H2O ⇌ succinate + L-glutamate  (generic compartment 1)
   Genes: astE;BPSL2385

6. mnxr100277, EC 2.7.2.11
   L-glutamyl 5-phosphate + ADP ⇌ ATP + L-glutamate  (generic compartment 1)
   Genes: proB;BPSL3002

7. mnxr190531, EC 2.3.1.1, 2.3.1.183, 6.3.4.16
   acetyl-CoA + L-glutamate ⇌ H(+) + CoA + N-acetyl-L-glutamate  (generic compartment 1)
   Genes: argJ;BPSL3015

8. mnxr95256, EC 2.7.2.8
   N-acetyl-L-glutamyl 5-phosphate + ADP ⇌ ATP + N-acetyl-L-glutamate  (generic compartment 1)
   Genes: argB;BPSL0200

9. mnxr104368, EC 1.2.1.-, 1.2.1.71
   NADH + N-succinyl-L-glutamate + 2 H(+) ⇌ N-succinyl-L-glutamate 5-semialdehyde + NAD(+) + H2O  (generic compartment 1)
   Genes: astD;BPSL2387

10. mnxr108081, EC 5.1.1.8
   cis-4-hydroxy-D-proline ⇌ trans-4-hydroxy-L-proline  (generic compartment 1)
   Genes: BPSS0332

11. mnxr99896, EC 1.2.1.41
   L-glutamate 5-semialdehyde + NADP(+) + phosphate ⇌ L-glutamyl 5-phosphate + H(+) + NADPH  (generic compartment 1)
   Genes: proA;BPSL2935

Genes: proB;BPSL3002, arcB;BPSL1744, argF;BPSL0869, astB;BPSL2386, astE;BPSL2385, astD;BPSL2387, BPSS0332, argG;BPSL1721, arcA;BPSL1743, argJ;BPSL3015, argB;BPSL0200, proA;BPSL2935